A KEGG organism pathway
Organism: Chryseobacterium gleum (Prokaryotes > Bacteria > Bacteroidota > Chryseobacterium)
Derived from the reference map by orthology, which does not show that the pathway is active here.

[Reaction sequence 1]
(1) L-Glutamate => L-Glutamyl-tRNA(Glu). tRNA(Glu) + L-Glutamate + ATP <=> L-Glutamyl-tRNA(Glu) + Diphosphate + AMP (R05578, EC 6.1.1.17, 6.1.1.24). Catalysed by glutamyl-tRNA synthetase: gltX (NCTC11432_02869).
(2) L-Glutamyl-tRNA(Glu) => (S)-4-Amino-5-oxopentanoate. L-Glutamyl-tRNA(Glu) + NADPH + H+ <=> (S)-4-Amino-5-oxopentanoate + tRNA(Glu) + NADP+ (R04109, EC 1.2.1.70). Catalysed by glutamyl-tRNA reductase: hemA (NCTC11432_03497).
(3) (S)-4-Amino-5-oxopentanoate => 5-Aminolevulinate. 5-Aminolevulinate <=> (S)-4-Amino-5-oxopentanoate (R02272, EC 5.4.3.8). Catalysed by glutamate-1-semialdehyde 2,1-aminomutase: hemL (NCTC11432_02052).
(4) 5-Aminolevulinate => Porphobilinogen. 2 5-Aminolevulinate <=> Porphobilinogen + 2 H2O (R00036, EC 4.2.1.24). Catalysed by porphobilinogen synthase: hemB (NCTC11432_02280).
(5) Porphobilinogen => Hydroxymethylbilane. 4 Porphobilinogen + H2O <=> Hydroxymethylbilane + 4 Ammonia (R00084, EC 2.5.1.61). Catalysed by hydroxymethylbilane synthase: hemC (NCTC11432_03496).
(6) Hydroxymethylbilane => Uroporphyrinogen III. Hydroxymethylbilane <=> Uroporphyrinogen III + H2O (R03165, EC 4.2.1.75). Catalysed by uroporphyrinogen-III synthase: NCTC11432_03495, NCTC11432_03580.
(7) Uroporphyrinogen III => Coproporphyrinogen III. Uroporphyrinogen III <=> Coproporphyrinogen III + 4 CO2 (R03197, EC 4.1.1.37). Catalysed by uroporphyrinogen decarboxylase: hemE (NCTC11432_03494).
(8) Coproporphyrinogen III => Protoporphyrinogen IX. Coproporphyrinogen III + 2 S-Adenosyl-L-methionine <=> Protoporphyrinogen IX + 2 CO2 + 2 L-Methionine + 2 5'-Deoxyadenosine (R06895, EC 1.3.98.3). Catalysed by oxygen-independent coproporphyrinogen III oxidase: hemN_1 (NCTC11432_00060).
(9) Protoporphyrinogen IX => Protoporphyrin. Protoporphyrinogen IX + 3 Acceptor <=> Protoporphyrin + 3 Reduced acceptor (R12605, EC 1.3.99.-). Catalysed by protoporphyrinogen IX oxidase: NCTC11432_05230.
(10) Protoporphyrin => Heme. Protoporphyrin + Fe2+ <=> Heme + 2 H+ (R00310, EC 4.98.1.1). Catalysed by protoporphyrin/coproporphyrin ferrochelatase: hemH (NCTC11432_02514).

[Reaction sequence 2 (genes listed for only part of it)]
(1) GTP => Formamidopyrimidine nucleoside triphosphate. GTP + H2O <=> Formamidopyrimidine nucleoside triphosphate (R00428, EC 3.5.4.16). Catalysed by GTP cyclohydrolase IA: folE (NCTC11432_03873).
(2) Formamidopyrimidine nucleoside triphosphate => 2,5-Diaminopyrimidine nucleoside triphosphate. Formamidopyrimidine nucleoside triphosphate + H2O <=> 2,5-Diaminopyrimidine nucleoside triphosphate + Formate (R05046, EC 3.5.4.16). Catalysed by GTP cyclohydrolase IA: folE.
(3) 2,5-Diaminopyrimidine nucleoside triphosphate <=> 2,5-Diamino-6-(5'-triphosphoryl-3',4'-trihydroxy-2'-oxopentyl)-amino-4-oxopyrimidine (R05048, EC 3.5.4.16). Catalysed by GTP cyclohydrolase IA: folE.
(4) 2,5-Diamino-6-(5'-triphosphoryl-3',4'-trihydroxy-2'-oxopentyl)-amino-4-oxopyrimidine => 7,8-Dihydroneopterin 3'-triphosphate. 7,8-Dihydroneopterin 3'-triphosphate + H2O <=> 2,5-Diamino-6-(5'-triphosphoryl-3',4'-trihydroxy-2'-oxopentyl)-amino-4-oxopyrimidine (R04639, EC 3.5.4.16). Catalysed by GTP cyclohydrolase IA: folE.
(5) 7,8-Dihydroneopterin 3'-triphosphate => Dihydroneopterin phosphate. Reaction R04638. No gene is listed for this step.
(6) Dihydroneopterin phosphate => 7,8-Dihydroneopterin. Reaction R04621. No gene is listed for this step.
  Alternative to steps 5-6: 7,8-Dihydroneopterin 3'-triphosphate => 7,8-Dihydroneopterin. 7,8-Dihydroneopterin 3'-triphosphate + 3 H2O <=> 7,8-Dihydroneopterin + 3 Orthophosphate (R04620, EC 3.1.3.1). Catalysed by alkaline phosphatase: phoA_1 (NCTC11432_00816), phoA_2 (NCTC11432_02914); alkaline phosphatase D: pld (NCTC11432_04102), precursor.
(7) 7,8-Dihydroneopterin => 6-(Hydroxymethyl)-7,8-dihydropterin. 7,8-Dihydroneopterin <=> Glycolaldehyde + 6-(Hydroxymethyl)-7,8-dihydropterin (R03504, EC 4.1.2.25). Catalysed by 7,8-dihydroneopterin aldolase/epimerase/oxygenase: folB (NCTC11432_02537).
(8) 6-(Hydroxymethyl)-7,8-dihydropterin => 6-Hydroxymethyl-7,8-dihydropterin diphosphate. ATP + 6-(Hydroxymethyl)-7,8-dihydropterin <=> AMP + 6-Hydroxymethyl-7,8-dihydropterin diphosphate (R03503, EC 2.7.6.3). Catalysed by 2-amino-4-hydroxy-6-hydroxymethyldihydropteridine diphosphokinase: folK (NCTC11432_02499).
(9) From the product of step 7: 6-(Hydroxymethyl)-7,8-dihydropterin => Dihydropteroate. 6-(Hydroxymethyl)-7,8-dihydropterin + 4-Aminobenzoate <=> Dihydropteroate + H2O (R03066, EC 2.5.1.15). Catalysed by dihydropteroate synthase: folP (NCTC11432_05098).
(10) From the product of step 8: 6-Hydroxymethyl-7,8-dihydropterin diphosphate => Dihydropteroate. 6-Hydroxymethyl-7,8-dihydropterin diphosphate + 4-Aminobenzoate <=> Diphosphate + Dihydropteroate (R03067, EC 2.5.1.15). Catalysed by dihydropteroate synthase: folP.
(11) Dihydropteroate => Dihydrofolate. ATP + Dihydropteroate + L-Glutamate <=> ADP + Orthophosphate + Dihydrofolate (R02237, EC 6.3.2.12, 6.3.2.17). Catalysed by dihydrofolate synthase / folylpolyglutamate synthase: fgs (NCTC11432_03349).
(12) Dihydrofolate <=> Tetrahydrofolate. Tetrahydrofolate + NAD+ <=> Dihydrofolate + NADH + H+ (R00936, EC 1.5.1.3). Catalysed by dihydrofolate reductase: dhfrIII (NCTC11432_04030). Alternatively: Tetrahydrofolate + NADP+ <=> Dihydrofolate + NADPH + H+ (R00939, EC 1.5.1.3). Catalysed by dihydrofolate reductase: dhfrIII.

[Reaction sequence 3]
(1) UMP <=> UDP. ATP + UMP <=> ADP + UDP (R00158, EC 2.7.4.22). Catalysed by uridylate kinase: pyrH (NCTC11432_00443).
(2) UDP <=> UTP. ATP + UDP <=> ADP + UTP (R00156, EC 2.7.4.6). Catalysed by nucleoside-diphosphate kinase: ndk (NCTC11432_00282).
(3) UTP => CTP. ATP + UTP + Ammonia <=> ADP + Orthophosphate + CTP (R00571, EC 6.3.4.2). Catalysed by CTP synthase: pyrG (NCTC11432_02633). Alternatively: ATP + UTP + L-Glutamine + H2O <=> ADP + Orthophosphate + CTP + L-Glutamate (R00573, EC 6.3.4.2). Catalysed by CTP synthase: pyrG.
(4) CTP <=> CDP. ATP + CDP <=> ADP + CTP (R00570, EC 2.7.4.6). Catalysed by nucleoside-diphosphate kinase: ndk.

[Reaction sequence 4]
(1) L-Aspartate => Iminoaspartate. L-Aspartate + Oxygen <=> Iminoaspartate + Hydrogen peroxide (R00481, EC 1.4.3.16). Catalysed by L-aspartate oxidase: nadB (NCTC11432_03622).
(2) Iminoaspartate => Quinolinate. Quinolinate + 2 H2O + Orthophosphate <=> Iminoaspartate + Glycerone phosphate (R04292, EC 2.5.1.72). Catalysed by quinolinate synthase: nadA (NCTC11432_02530).
(3) Quinolinate => Nicotinate D-ribonucleotide. Nicotinate D-ribonucleotide + Diphosphate + CO2 <=> Quinolinate + 5-Phospho-alpha-D-ribose 1-diphosphate (R03348, EC 2.4.2.19). Catalysed by nicotinate-nucleotide pyrophosphorylase (carboxylating): nadC (NCTC11432_03621).
(4) Nicotinate D-ribonucleotide => Deamino-NAD+. ATP + Nicotinate D-ribonucleotide <=> Diphosphate + Deamino-NAD+ (R03005, EC 2.7.7.18). Catalysed by nicotinate-nucleotide adenylyltransferase: nadD (NCTC11432_03843).
(5) Deamino-NAD+ => NAD+. ATP + Deamino-NAD+ + Ammonia <=> AMP + Diphosphate + NAD+ (R00189, EC 6.3.1.5). Catalysed by NAD+ synthase: nadE (NCTC11432_02076).

[Reaction sequence 5]
(1) L-Valine <=> 3-Methyl-2-oxobutanoic acid. L-Valine + 2-Oxoglutarate <=> 3-Methyl-2-oxobutanoic acid + L-Glutamate (R01214, EC 2.6.1.42). Catalysed by branched-chain amino acid aminotransferase: ilvK (NCTC11432_00293), ilvE (NCTC11432_05099).
(2) 3-Methyl-2-oxobutanoic acid => 2-Dehydropantoate. 5,10-Methylenetetrahydrofolate + 3-Methyl-2-oxobutanoic acid + H2O <=> Tetrahydrofolate + 2-Dehydropantoate (R01226, EC 2.1.2.11). Catalysed by 3-methyl-2-oxobutanoate hydroxymethyltransferase: panB (NCTC11432_03037).
(3) 2-Dehydropantoate => (R)-Pantoate. (R)-Pantoate + NADP+ <=> 2-Dehydropantoate + NADPH + H+ (R02472, EC 1.1.1.169). Catalysed by 2-dehydropantoate 2-reductase: NCTC11432_00203.
(4) New starting compound: L-Aspartate => beta-Alanine. L-Aspartate <=> beta-Alanine + CO2 (R00489, EC 4.1.1.11). Catalysed by aspartate 1-decarboxylase: panD (NCTC11432_02405).
(5) (R)-Pantoate + beta-Alanine => Pantothenate. ATP + (R)-Pantoate + beta-Alanine <=> AMP + Diphosphate + Pantothenate (R02473, EC 6.3.2.1). Catalysed by pantoate--beta-alanine ligase: panC (NCTC11432_04243).

[Reaction sequence 6]
(1) Pantothenate => D-4'-Phosphopantothenate. ATP + Pantothenate <=> ADP + D-4'-Phosphopantothenate (R03018, EC 2.7.1.33). Catalysed by type III pantothenate kinase: coaX (NCTC11432_03515).
(2) D-4'-Phosphopantothenate => (R)-4'-Phosphopantothenoyl-L-cysteine. CTP + D-4'-Phosphopantothenate + L-Cysteine <=> CMP + Diphosphate + (R)-4'-Phosphopantothenoyl-L-cysteine (R04231, EC 6.3.2.5). Catalysed by phosphopantothenoylcysteine decarboxylase / phosphopantothenate---cysteine ligase: coaBC (NCTC11432_03104).
(3) (R)-4'-Phosphopantothenoyl-L-cysteine => Pantetheine 4'-phosphate. (R)-4'-Phosphopantothenoyl-L-cysteine <=> Pantetheine 4'-phosphate + CO2 (R03269, EC 4.1.1.36). Catalysed by phosphopantothenoylcysteine decarboxylase / phosphopantothenate---cysteine ligase: coaBC.
(4) Pantetheine 4'-phosphate => Dephospho-CoA. ATP + Pantetheine 4'-phosphate <=> Diphosphate + Dephospho-CoA (R03035, EC 2.7.7.3). Catalysed by pantetheine-phosphate adenylyltransferase: coaD (NCTC11432_04034).
(5) Dephospho-CoA => CoA. ATP + Dephospho-CoA <=> ADP + CoA (R00130, EC 2.7.1.24). Catalysed by dephospho-CoA kinase: coaE (NCTC11432_02782).

[Reaction sequence 7]
(1) Pimeloyl-[acyl-carrier protein] => 8-Amino-7-oxononanoate. Pimeloyl-[acyl-carrier protein] + L-Alanine <=> 8-Amino-7-oxononanoate + Acyl-carrier protein + CO2 (R10124, EC 2.3.1.47). Catalysed by 8-amino-7-oxononanoate synthase: bioF (NCTC11432_00682).
(2) New starting compound: Pimeloyl-CoA => 8-Amino-7-oxononanoate. Pimeloyl-CoA + L-Alanine <=> 8-Amino-7-oxononanoate + CoA + CO2 (R03210, EC 2.3.1.47). Catalysed by 8-amino-7-oxononanoate synthase: bioF.
(3) 8-Amino-7-oxononanoate => 7,8-Diaminononanoate. S-Adenosyl-L-methionine + 8-Amino-7-oxononanoate <=> S-Adenosyl-4-methylthio-2-oxobutanoate + 7,8-Diaminononanoate (R03231, EC 2.6.1.62). Catalysed by adenosylmethionine---8-amino-7-oxononanoate aminotransferase: bioA (NCTC11432_00685).
(4) 7,8-Diaminononanoate => Dethiobiotin. ATP + 7,8-Diaminononanoate + CO2 <=> ADP + Orthophosphate + Dethiobiotin (R03182, EC 6.3.3.3). Catalysed by dethiobiotin synthetase: bioD1 (NCTC11432_00683).
(5) Dethiobiotin => Biotin. Dethiobiotin + Sulfur donor + 2 S-Adenosyl-L-methionine + 2 e- + 2 H+ <=> Biotin + 2 L-Methionine + 2 5'-Deoxyadenosine (R01078, EC 2.8.1.6). Catalysed by biotin synthase: bioB (NCTC11432_00684).

[Reaction sequence 8]
(1) IMP => N6-(1,2-Dicarboxyethyl)-AMP. GTP + IMP + L-Aspartate <=> GDP + Orthophosphate + N6-(1,2-Dicarboxyethyl)-AMP (R01135, EC 6.3.4.4). Catalysed by adenylosuccinate synthase: purA_1 (NCTC11432_02805), purA_2 (NCTC11432_03278), purA_3 (NCTC11432_04736).
(2) N6-(1,2-Dicarboxyethyl)-AMP => AMP. N6-(1,2-Dicarboxyethyl)-AMP <=> Fumarate + AMP (R01083, EC 4.3.2.2). Catalysed by adenylosuccinate lyase: purB (NCTC11432_01672).
(3) AMP => ADP. ATP + AMP <=> 2 ADP (R00127, EC 2.7.4.3). Catalysed by adenylate kinase: adk (NCTC11432_04731).
(4) ADP => ATP. ATP + NDP <=> ADP + Nucleoside triphosphate (R00331, EC 2.7.4.6). Catalysed by nucleoside-diphosphate kinase: ndk.

[Reaction sequence 9]
(1) Octanoyl-[acp] => [Lipoyl-carrier protein E2]-N6-octanoyl-L-lysine. Octanoyl-[acp] + Lipoyl-carrier protein E2 <=> [Lipoyl-carrier protein E2]-N6-octanoyl-L-lysine + Acyl-carrier protein (R12427, EC 2.3.1.181). Catalysed by lipoyl(octanoyl) transferase: lipB (NCTC11432_05257).
(2) [Lipoyl-carrier protein E2]-N6-octanoyl-L-lysine => Enzyme N6-(dihydrolipoyl)lysine. [Lipoyl-carrier protein E2]-N6-octanoyl-L-lysine + [Fe-S] cluster scaffold protein carrying a [4Fe-4S]2+ cluster + 2 S-Adenosyl-L-methionine + 2 Reduced [2Fe-2S] ferredoxin + 8 H+ <=> Enzyme N6-(dihydrolipoyl)lysine + [Fe-S] cluster scaffold protein + 2 Hydrogen sulfide + 4 Fe2+ + 2 L-Methionine + 2 5'-Deoxyadenosine + 2 Oxidized [2Fe-2S] ferredoxin (R12423, EC 2.8.1.8). Catalysed by lipoyl synthase: lipA (NCTC11432_04918).
(3) From the substrate of step 1: Octanoyl-[acp] => [Glycine cleavage system H]-N6-octanoyl-L-lysine. Octanoyl-[acp] + Glycine cleavage system H <=> [Glycine cleavage system H]-N6-octanoyl-L-lysine + Acyl-carrier protein (R12428, EC 2.3.1.181). Catalysed by lipoyl(octanoyl) transferase: lipB.
(4) [Glycine cleavage system H]-N6-octanoyl-L-lysine => Dihydrolipoylprotein. [Glycine cleavage system H]-N6-octanoyl-L-lysine + [Fe-S] cluster scaffold protein carrying a [4Fe-4S]2+ cluster + 2 S-Adenosyl-L-methionine + 2 Reduced [2Fe-2S] ferredoxin + 8 H+ <=> Dihydrolipoylprotein + [Fe-S] cluster scaffold protein + 2 Hydrogen sulfide + 4 Fe2+ + 2 L-Methionine + 2 5'-Deoxyadenosine + 2 Oxidized [2Fe-2S] ferredoxin (R12424, EC 2.8.1.8). Catalysed by lipoyl synthase: lipA.

[Reaction sequence 10 (genes listed for only part of it)]
(1) GTP => 2,5-Diamino-6-(5-phospho-D-ribosylamino)pyrimidin-4(3H)-one. GTP + 4 H2O <=> Formate + 2,5-Diamino-6-(5-phospho-D-ribosylamino)pyrimidin-4(3H)-one + 2 Orthophosphate (R00425, EC 3.5.4.25). Catalysed by GTP cyclohydrolase II: ribBA_1 (NCTC11432_00179), ribA (NCTC11432_03903); 3,4-dihydroxy 2-butanone 4-phosphate synthase / GTP cyclohydrolase II: ribBA_2 (NCTC11432_02506).
(2) 2,5-Diamino-6-(5-phospho-D-ribosylamino)pyrimidin-4(3H)-one => 5-Amino-6-(5'-phosphoribosylamino)uracil. 2,5-Diamino-6-(5-phospho-D-ribosylamino)pyrimidin-4(3H)-one + H2O <=> 5-Amino-6-(5'-phosphoribosylamino)uracil + Ammonia (R03459, EC 3.5.4.26). Catalysed by diaminohydroxyphosphoribosylaminopyrimidine deaminase / 5-amino-6-(5-phosphoribosylamino)uracil reductase: ribD_2 (NCTC11432_04081).
(3) 5-Amino-6-(5'-phosphoribosylamino)uracil => 5-Amino-6-(5'-phospho-D-ribitylamino)uracil. 5-Amino-6-(5'-phospho-D-ribitylamino)uracil + NADP+ <=> 5-Amino-6-(5'-phosphoribosylamino)uracil + NADPH + H+ (R03458, EC 1.1.1.193). Catalysed by diaminohydroxyphosphoribosylaminopyrimidine deaminase / 5-amino-6-(5-phosphoribosylamino)uracil reductase: ribD_2.
(4) 5-Amino-6-(5'-phospho-D-ribitylamino)uracil => 5-Amino-6-(1-D-ribitylamino)uracil. Reaction R07280. No gene is listed for this step.
(5) New starting compound: D-Ribulose 5-phosphate => L-3,4-Dihydroxybutan-2-one 4-phosphate. D-Ribulose 5-phosphate <=> L-3,4-Dihydroxybutan-2-one 4-phosphate + Formate (R07281, EC 4.1.99.12). Catalysed by 3,4-dihydroxy 2-butanone 4-phosphate synthase: ribB (NCTC11432_02681); 3,4-dihydroxy 2-butanone 4-phosphate synthase / GTP cyclohydrolase II: ribBA_2.
(6) 5-Amino-6-(1-D-ribitylamino)uracil + L-3,4-Dihydroxybutan-2-one 4-phosphate => 6,7-Dimethyl-8-(D-ribityl)lumazine. 5-Amino-6-(1-D-ribitylamino)uracil + L-3,4-Dihydroxybutan-2-one 4-phosphate <=> 6,7-Dimethyl-8-(D-ribityl)lumazine + 2 H2O + Orthophosphate (R04457, EC 2.5.1.78). Catalysed by 6,7-dimethyl-8-ribityllumazine synthase: ribH (NCTC11432_03470).
(7) 6,7-Dimethyl-8-(D-ribityl)lumazine => Riboflavin. 2 6,7-Dimethyl-8-(D-ribityl)lumazine <=> Riboflavin + 5-Amino-6-(1-D-ribitylamino)uracil (R00066, EC 2.5.1.9). Catalysed by riboflavin synthase: ribE (NCTC11432_02848).
(8) Riboflavin => FMN. ATP + Riboflavin <=> ADP + FMN (R00549, EC 2.7.1.26). Catalysed by riboflavin kinase / FMN adenylyltransferase: ribF (NCTC11432_00883).
(9) FMN => FAD. ATP + FMN <=> Diphosphate + FAD (R00161, EC 2.7.7.2). Catalysed by riboflavin kinase / FMN adenylyltransferase: ribF.

[Reaction sequence 11 (genes listed for only part of it)]
(1) Malonyl-[acyl-carrier protein] => Malonyl-[acp] methyl ester. Reaction R09543. No gene is listed for this step.
(2) Malonyl-[acp] methyl ester => 3-Ketoglutaryl-[acp] methyl ester. Malonyl-[acp] methyl ester + Malonyl-[acyl-carrier protein] <=> 3-Ketoglutaryl-[acp] methyl ester + CO2 + Acyl-carrier protein (R10115, EC 2.3.1.179, 2.3.1.41). Catalysed by 3-oxoacyl-[acyl-carrier-protein] synthase I: fabB (NCTC11432_02978); 3-oxoacyl-[acyl-carrier-protein] synthase II: fabF_1 (NCTC11432_02771), fabF_3 (NCTC11432_02964), fabF_4 (NCTC11432_03555).
(3) 3-Ketoglutaryl-[acp] methyl ester => 3-Hydroxyglutaryl-[acp] methyl ester. 3-Ketoglutaryl-[acp] methyl ester + NADPH + H+ <=> 3-Hydroxyglutaryl-[acp] methyl ester + NADP+ (R10116, EC 1.1.1.100). Catalysed by 3-oxoacyl-[acyl-carrier protein] reductase: fabG_1 (NCTC11432_00161), fabG_3 (NCTC11432_00525), fabG_8 (NCTC11432_02979), fabG_9 (NCTC11432_03315), fabG_10 (NCTC11432_03845).
(4) 3-Hydroxyglutaryl-[acp] methyl ester => Enoylglutaryl-[acp] methyl ester. 3-Hydroxyglutaryl-[acp] methyl ester <=> Enoylglutaryl-[acp] methyl ester + H2O (R10117, EC 4.2.1.59). Catalysed by 3-hydroxyacyl-[acyl-carrier-protein] dehydratase: NCTC11432_02954, NCTC11432_02955, NCTC11432_02969.
(5) Enoylglutaryl-[acp] methyl ester => Glutaryl-[acp] methyl ester. Enoylglutaryl-[acp] methyl ester + NADPH + H+ <=> Glutaryl-[acp] methyl ester + NADP+ (R10118, EC 1.3.1.10). Catalysed by enoyl-[acyl-carrier protein] reductase I: fabI (NCTC11432_00330).
(6) Glutaryl-[acp] methyl ester => 3-Ketopimeloyl-[acp] methyl ester. Glutaryl-[acp] methyl ester + Malonyl-[acyl-carrier protein] <=> 3-Ketopimeloyl-[acp] methyl ester + CO2 + Acyl-carrier protein (R10119, EC 2.3.1.179, 2.3.1.41). Catalysed by 3-oxoacyl-[acyl-carrier-protein] synthase I: fabB; 3-oxoacyl-[acyl-carrier-protein] synthase II: fabF_1, fabF_3, fabF_4.
(7) 3-Ketopimeloyl-[acp] methyl ester => 3-Hydroxypimeloyl-[acp] methyl ester. 3-Ketopimeloyl-[acp] methyl ester + NADPH + H+ <=> 3-Hydroxypimeloyl-[acp] methyl ester + NADP+ (R10120, EC 1.1.1.100). Catalysed by 3-oxoacyl-[acyl-carrier protein] reductase: fabG_1, fabG_3, fabG_8, fabG_9, fabG_10.
(8) 3-Hydroxypimeloyl-[acp] methyl ester => Enoylpimeloyl-[acp] methyl ester. 3-Hydroxypimeloyl-[acp] methyl ester <=> Enoylpimeloyl-[acp] methyl ester + H2O (R10121, EC 4.2.1.59). Catalysed by 3-hydroxyacyl-[acyl-carrier-protein] dehydratase: NCTC11432_02954, NCTC11432_02955, NCTC11432_02969.
(9) Enoylpimeloyl-[acp] methyl ester => Pimeloyl-[acyl-carrier protein] methyl ester. Enoylpimeloyl-[acp] methyl ester + NADPH + H+ <=> Pimeloyl-[acyl-carrier protein] methyl ester + NADP+ (R10122, EC 1.3.1.10). Catalysed by enoyl-[acyl-carrier protein] reductase I: fabI.
(10) Pimeloyl-[acyl-carrier protein] methyl ester => Pimeloyl-[acyl-carrier protein]. Reaction R09725. No gene is listed for this step.

[Reaction sequence 12 (genes listed for only part of it)]
(1) Chorismate <=> Isochorismate. Reaction R01717. No gene is listed for this step.
(2) Isochorismate => 2-Succinyl-5-enolpyruvyl-6-hydroxy-3-cyclohexene-1-carboxylate. Isochorismate + 2-Oxoglutarate <=> 2-Succinyl-5-enolpyruvyl-6-hydroxy-3-cyclohexene-1-carboxylate + CO2 (R08165, EC 2.2.1.9). Catalysed by 2-succinyl-5-enolpyruvyl-6-hydroxy-3-cyclohexene-1-carboxylate synthase: menD (NCTC11432_03158).
(3) 2-Succinyl-5-enolpyruvyl-6-hydroxy-3-cyclohexene-1-carboxylate => (1R,6R)-6-Hydroxy-2-succinylcyclohexa-2,4-diene-1-carboxylate. Reaction R08166. No gene is listed for this step.
(4) (1R,6R)-6-Hydroxy-2-succinylcyclohexa-2,4-diene-1-carboxylate => 2-Succinylbenzoate. 2-Succinylbenzoate + H2O <=> (1R,6R)-6-Hydroxy-2-succinylcyclohexa-2,4-diene-1-carboxylate (R04031, EC 4.2.1.113). Catalysed by o-succinylbenzoate synthase: ykfB (NCTC11432_02006).
(5) 2-Succinylbenzoate => 2-Succinylbenzoyl-CoA. ATP + 2-Succinylbenzoate + CoA <=> AMP + Diphosphate + 2-Succinylbenzoyl-CoA (R04030, EC 6.2.1.26). Catalysed by o-succinylbenzoate---CoA ligase: menE (NCTC11432_02602).
(6) 2-Succinylbenzoyl-CoA => 1,4-Dihydroxy-2-naphthoyl-CoA. 2-Succinylbenzoyl-CoA <=> 1,4-Dihydroxy-2-naphthoyl-CoA + H2O (R07263, EC 4.1.3.36). Catalysed by naphthoate synthase: menB (NCTC11432_00905).
(7) 1,4-Dihydroxy-2-naphthoyl-CoA => 1,4-Dihydroxy-2-naphthoate. 1,4-Dihydroxy-2-naphthoyl-CoA + H2O <=> 1,4-Dihydroxy-2-naphthoate + CoA (R07262, EC 3.1.2.28). Catalysed by 1,4-dihydroxy-2-naphthoyl-CoA hydrolase: ydiI (NCTC11432_01977).
(8) 1,4-Dihydroxy-2-naphthoate + all-trans-Polyprenyl diphosphate => Demethylmenaquinol. all-trans-Polyprenyl diphosphate + 1,4-Dihydroxy-2-naphthoate <=> Demethylmenaquinol + Diphosphate + CO2 (R10757, EC 2.5.1.74). Catalysed by 1,4-dihydroxy-2-naphthoate polyprenyltransferase: menA (NCTC11432_00904).
(9) Demethylmenaquinol => Menaquinol. Demethylmenaquinol + S-Adenosyl-L-methionine <=> Menaquinol + S-Adenosyl-L-homocysteine (R09736, EC 2.1.1.163). Catalysed by demethylmenaquinone methyltransferase / 2-methoxy-6-polyprenyl-1,4-benzoquinol methylase: ubiE (NCTC11432_05292).

[Reaction sequence 13 (genes listed for only part of it)]
(1) Sulfur-carrier protein => Adenylyl-[sulfur-carrier protein]. Reaction R07459. No gene is listed for this step.
(2) Adenylyl-[sulfur-carrier protein] => Thiocarboxy-[sulfur-carrier protein]. Reaction R07461. No gene is listed for this step.
(3) New starting compound: L-Tyrosine => Iminoglycine. L-Tyrosine + S-Adenosyl-L-methionine + Reduced acceptor <=> Iminoglycine + 4-Cresol + 5'-Deoxyadenosine + L-Methionine + Acceptor (R10246, EC 4.1.99.19). Catalysed by 2-iminoacetate synthase: thiH (NCTC11432_03026).
(4) 1-Deoxy-D-xylulose 5-phosphate + Iminoglycine + Thiocarboxy-[sulfur-carrier protein] => 2-[(2R,5Z)-2-Carboxy-4-methylthiazol-5(2H)-ylidene]ethyl phosphate. 1-Deoxy-D-xylulose 5-phosphate + Iminoglycine + Thiocarboxy-[sulfur-carrier protein] <=> 2-[(2R,5Z)-2-Carboxy-4-methylthiazol-5(2H)-ylidene]ethyl phosphate + Sulfur-carrier protein + 2 H2O (R10247, EC 2.8.1.10). Catalysed by thiazole synthase: thiG (NCTC11432_03027).
(5) 2-[(2R,5Z)-2-Carboxy-4-methylthiazol-5(2H)-ylidene]ethyl phosphate => 2-(2-Carboxy-4-methylthiazol-5-yl)ethyl phosphate. Reaction R09977. No gene is listed for this step.
(6) New starting compound: Aminoimidazole ribotide => 4-Amino-2-methyl-5-(phosphooxymethyl)pyrimidine. Aminoimidazole ribotide + S-Adenosyl-L-methionine <=> 4-Amino-2-methyl-5-(phosphooxymethyl)pyrimidine + 5'-Deoxyadenosine + L-Methionine + Formate + CO (R03472, EC 4.1.99.17). Catalysed by phosphomethylpyrimidine synthase: thiC (NCTC11432_03031).
(7) 4-Amino-2-methyl-5-(phosphooxymethyl)pyrimidine => 4-Amino-5-hydroxymethyl-2-methylpyrimidine diphosphate. ATP + 4-Amino-2-methyl-5-(phosphooxymethyl)pyrimidine <=> ADP + 4-Amino-5-hydroxymethyl-2-methylpyrimidine diphosphate (R04509, EC 2.7.4.7). Catalysed by hydroxymethylpyrimidine/phosphomethylpyrimidine kinase: thiD (NCTC11432_03029).
(8) 4-Amino-5-hydroxymethyl-2-methylpyrimidine diphosphate + 2-(2-Carboxy-4-methylthiazol-5-yl)ethyl phosphate => Thiamin monophosphate. 4-Amino-5-hydroxymethyl-2-methylpyrimidine diphosphate + 2-(2-Carboxy-4-methylthiazol-5-yl)ethyl phosphate <=> Thiamin monophosphate + Diphosphate + CO2 (R10712, EC 2.5.1.3). Catalysed by thiamine-phosphate pyrophosphorylase: thiE (NCTC11432_03028), tenI (NCTC11432_03030).
(9) Thiamin monophosphate => Thiamin diphosphate. ATP + Thiamin monophosphate <=> ADP + Thiamin diphosphate (R00617, EC 2.7.4.16). Catalysed by thiamine-monophosphate kinase: thiL (NCTC11432_03386).

[Reaction sequence 14 (genes listed for only part of it)]
(1) GTP => (8S)-3',8-Cyclo-7,8-dihydroguanosine 5'-triphosphate. GTP + S-Adenosyl-L-methionine + Reduced acceptor <=> (8S)-3',8-Cyclo-7,8-dihydroguanosine 5'-triphosphate + 5'-Deoxyadenosine + L-Methionine + Acceptor (R09394, EC 4.1.99.22). Catalysed by GTP 3',8-cyclase: moaA_1 (NCTC11432_01269), moaA_2 (NCTC11432_04563).
(2) (8S)-3',8-Cyclo-7,8-dihydroguanosine 5'-triphosphate => Precursor Z. (8S)-3',8-Cyclo-7,8-dihydroguanosine 5'-triphosphate + H2O <=> Precursor Z + Diphosphate (R11372, EC 4.6.1.17). Catalysed by cyclic pyranopterin monophosphate synthase: moaC_1 (NCTC11432_01259), moaC_2 (NCTC11432_04561).
(3) Precursor Z => Molybdopterin. Precursor Z + 2 Thiocarboxy-[sulfur-carrier protein] <=> Molybdopterin + 2 Sulfur-carrier protein (R09395, EC 2.8.1.12). Catalysed by molybdopterin synthase catalytic subunit: moaE (NCTC11432_01260), moaE1 (NCTC11432_04554).
(4) Molybdopterin => Adenylated molybdopterin. Reaction R09726. No gene is listed for this step.
(5) Adenylated molybdopterin => Molybdoenzyme molybdenum cofactor. Adenylated molybdopterin + Molybdate <=> Molybdoenzyme molybdenum cofactor + AMP + H2O (R09735, EC 2.10.1.1). Catalysed by molybdopterin molybdotransferase: moeA_1 (NCTC11432_01267), moeA_2 (NCTC11432_04562).

[Reaction sequence 15 (genes listed for only part of it)]
(1) Tetrahydrofolate => 5,10-Methylenetetrahydrofolate. 5,10-Methylenetetrahydrofolate + Glycine + H2O <=> Tetrahydrofolate + L-Serine (R00945, EC 2.1.2.1). Catalysed by glycine hydroxymethyltransferase: glyA (NCTC11432_02331).
(2) 5,10-Methylenetetrahydrofolate <=> 5,10-Methenyltetrahydrofolate. 5,10-Methylenetetrahydrofolate + NADP+ <=> 5,10-Methenyltetrahydrofolate + NADPH (R01220, EC 1.5.1.5). Catalysed by methylenetetrahydrofolate dehydrogenase (NADP+) / methenyltetrahydrofolate cyclohydrolase: folD (NCTC11432_03067).
(3) 5,10-Methenyltetrahydrofolate <=> 10-Formyltetrahydrofolate. 5,10-Methenyltetrahydrofolate + H2O <=> 10-Formyltetrahydrofolate + H+ (R01655, EC 3.5.4.9). Catalysed by methylenetetrahydrofolate dehydrogenase (NADP+) / methenyltetrahydrofolate cyclohydrolase: folD.
(4) 10-Formyltetrahydrofolate => Tetrahydrofolate. Reaction R00943. No gene is listed for this step.

[Further reactions]
  Uroporphyrinogen III => Precorrin 2. 2 S-Adenosyl-L-methionine + Uroporphyrinogen III <=> 2 S-Adenosyl-L-homocysteine + Precorrin 2 (R03194, EC 2.1.1.107). Catalysed by uroporphyrin-III C-methyltransferase: cysG_1 (NCTC11432_00799).
  2-Methoxy-6-all-trans-polyprenyl-1,4-benzoquinol => 5-Methoxy-2-methyl-3-(all-trans-polyprenyl)benzene-1,4-diol. S-Adenosyl-L-methionine + 2-Methoxy-6-all-trans-polyprenyl-1,4-benzoquinol <=> S-Adenosyl-L-homocysteine + 5-Methoxy-2-methyl-3-(all-trans-polyprenyl)benzene-1,4-diol (R09737, EC 2.1.1.201). Catalysed by demethylmenaquinone methyltransferase / 2-methoxy-6-polyprenyl-1,4-benzoquinol methylase: ubiE.
  Cob(II)yrinate a,c diamide => Adenosyl cobyrinate a,c diamide. 2 ATP + 2 Cob(II)yrinate a,c diamide + [Reduced NADPH---hemoprotein reductase] <=> 2 Triphosphate + 2 Adenosyl cobyrinate a,c diamide + [Oxidized NADPH---hemoprotein reductase] (R12184, EC 2.5.1.17). Catalysed by cob(I)alamin adenosyltransferase: yvqK (NCTC11432_02272).
  Dimethylbenzimidazole => N1-(5-Phospho-alpha-D-ribosyl)-5,6-dimethylbenzimidazole. Nicotinate D-ribonucleotide + Dimethylbenzimidazole <=> Nicotinate + N1-(5-Phospho-alpha-D-ribosyl)-5,6-dimethylbenzimidazole + H+ (R04148, EC 2.4.2.21). Catalysed by nicotinate-nucleotide--dimethylbenzimidazole phosphoribosyltransferase: cobT_1 (NCTC11432_05054), cobT_2 (NCTC11432_05055).
  N1-(5-Phospho-alpha-D-ribosyl)-5,6-dimethylbenzimidazole => alpha-Ribazole. N1-(5-Phospho-alpha-D-ribosyl)-5,6-dimethylbenzimidazole + H2O <=> alpha-Ribazole + Orthophosphate (R04594, EC 3.1.3.73). Catalysed by alpha-ribazole phosphatase: cobC (NCTC11432_05058).
  Adenosine-GDP-cobinamide + alpha-Ribazole => Cobamide coenzyme. Cobamide coenzyme + GMP <=> Adenosine-GDP-cobinamide + alpha-Ribazole (R05223, EC 2.7.8.26). Catalysed by adenosylcobinamide-GDP ribazoletransferase: NCTC11432_05057.
  Coproporphyrin III => Fe-coproporphyrin III. Fe-coproporphyrin III + 2 H+ <=> Coproporphyrin III + Fe2+ (R11329, EC 4.99.1.9). Catalysed by protoporphyrin/coproporphyrin ferrochelatase: hemH.
  D-Fructose 6-phosphate => D-Mannose 6-phosphate. D-Mannose 6-phosphate <=> D-Fructose 6-phosphate (R00772, EC 5.3.1.8). Catalysed by mannose-6-phosphate isomerase: algA (NCTC11432_03572).
  UDP-glucose => UDP-glucuronate. UDP-glucose + H2O + 2 NAD+ <=> UDP-glucuronate + 2 NADH + 2 H+ (R00286, EC 1.1.1.22). Catalysed by UDPglucose 6-dehydrogenase: tuaD_2 (NCTC11432_03683).
  L-Gulonate => L-Gulono-1,4-lactone. L-Gulono-1,4-lactone + H2O <=> L-Gulonate (R02933, EC 3.1.1.17). Catalysed by gluconolactonase: gnl (NCTC11432_05191).
  2-Oxo-3-hydroxy-4-phosphobutanoate <=> O-Phospho-4-hydroxy-L-threonine. O-Phospho-4-hydroxy-L-threonine + 2-Oxoglutarate <=> 2-Oxo-3-hydroxy-4-phosphobutanoate + L-Glutamate (R05085, EC 2.6.1.52). Catalysed by phosphoserine aminotransferase: serC (NCTC11432_00304).
  3-Amino-2-oxopropyl phosphate => Pyridoxine phosphate. 3-Amino-2-oxopropyl phosphate + 1-Deoxy-D-xylulose 5-phosphate <=> Pyridoxine phosphate + Orthophosphate + 2 H2O (R05838, EC 2.6.99.2). Catalysed by pyridoxine 5-phosphate synthase: pdxJ (NCTC11432_01958).
  Pyridoxine phosphate => Pyridoxal phosphate. Pyridoxine phosphate + Oxygen <=> Hydrogen peroxide + Pyridoxal phosphate (R00278, EC 1.4.3.5). Catalysed by pyridoxamine 5'-phosphate oxidase: pdxH (NCTC11432_02407).
  Thiamin monophosphate => Thiamine. Thiamin monophosphate + H2O <=> Thiamine + Orthophosphate (R02135, EC 3.1.3.1). Catalysed by alkaline phosphatase: phoA_1, phoA_2.
  Thiamine => Thiamin diphosphate. ATP + Thiamine <=> AMP + Thiamin diphosphate (R00619, EC 2.7.6.2). Catalysed by thiamine pyrophosphokinase: thiN (NCTC11432_02271).
  L-Glutamine => Carbamoyl phosphate. 2 ATP + L-Glutamine + HCO3- + H2O <=> 2 ADP + Orthophosphate + L-Glutamate + Carbamoyl phosphate (R00575, EC 6.3.5.5). Catalysed by carbamoyl-phosphate synthase large subunit: carB (NCTC11432_00099); carbamoyl-phosphate synthase small subunit: carA (NCTC11432_00098).
  Carbamoyl phosphate => N-Carbamoyl-L-aspartate. Carbamoyl phosphate + L-Aspartate <=> Orthophosphate + N-Carbamoyl-L-aspartate (R01397, EC 2.1.3.2). Catalysed by aspartate carbamoyltransferase catalytic subunit: pyrB (NCTC11432_00097).
  N-Carbamoyl-L-aspartate => (S)-Dihydroorotate. (S)-Dihydroorotate + H2O <=> N-Carbamoyl-L-aspartate (R01993, EC 3.5.2.3). Catalysed by dihydroorotase: allB (NCTC11432_03911).
  (S)-Dihydroorotate => Orotate. (S)-Dihydroorotate + Quinone <=> Orotate + Hydroquinone (R01868, EC 1.3.5.2). Catalysed by dihydroorotate dehydrogenase: pyrD (NCTC11432_03551).
  Orotate + 5-Phospho-alpha-D-ribose 1-diphosphate => Orotidine 5'-phosphate. Orotidine 5'-phosphate + Diphosphate <=> Orotate + 5-Phospho-alpha-D-ribose 1-diphosphate (R01870, EC 2.4.2.10). Catalysed by uridine monophosphate synthetase: pyrE (NCTC11432_02550).
  Orotidine 5'-phosphate => UMP. Orotidine 5'-phosphate <=> UMP + CO2 (R00965, EC 4.1.1.23). Catalysed by uridine monophosphate synthetase: pyrE.
  3-Aminopropanal => beta-Alanine. 3-Aminopropanal + NAD+ + H2O <=> beta-Alanine + NADH + H+ (R00904, EC 1.2.1.3). Catalysed by aldehyde dehydrogenase (NAD+): NCTC11432_00257, calB (NCTC11432_00978).
  8-Amino-7-(carboxyamino)nonanoate => Dethiobiotin. 8-Amino-7-(carboxyamino)nonanoate + ATP <=> Dethiobiotin + ADP + Orthophosphate (R12934, EC 6.3.3.3). Catalysed by dethiobiotin synthetase: bioD1.
  Chorismate => 4-Amino-4-deoxychorismate. Chorismate + L-Glutamine <=> 4-Amino-4-deoxychorismate + L-Glutamate (R01716, EC 2.6.1.85). Catalysed by para-aminobenzoate synthetase component I: pabB (NCTC11432_03156).
  4-Amino-4-deoxychorismate => 4-Aminobenzoate. 4-Amino-4-deoxychorismate <=> 4-Aminobenzoate + Pyruvate (R05553, EC 4.1.3.38). Catalysed by 4-amino-4-deoxychorismate lyase: NCTC11432_03157.
  Phylloquinone => Phylloquinol. Phylloquinone + NADH + H+ <=> Phylloquinol + NAD+ (R03816, EC 1.6.5.2). Catalysed by NAD(P)H dehydrogenase (quinone): NCTC11432_01877, ywrO_2 (NCTC11432_02399); NAD(P)H dehydrogenase (quinone): wrbA (NCTC11432_00634).
  GTP => 7,8-Dihydroneopterin 3'-triphosphate. GTP + H2O <=> 7,8-Dihydroneopterin 3'-triphosphate + Formate (R00424, EC 3.5.4.16). Catalysed by GTP cyclohydrolase IA: folE.
  7,8-Dihydroneopterin 3'-triphosphate => 6-Pyruvoyltetrahydropterin. 7,8-Dihydroneopterin 3'-triphosphate <=> 6-Pyruvoyltetrahydropterin + Triphosphate (R04286, EC 4.2.3.12). Catalysed by 6-pyruvoyltetrahydropterin/6-carboxytetrahydropterin synthase: NCTC11432_02447.
  4-Methyl-5-(2-phosphooxyethyl)thiazole + 4-Amino-5-hydroxymethyl-2-methylpyrimidine diphosphate => Thiamin monophosphate. 4-Amino-5-hydroxymethyl-2-methylpyrimidine diphosphate + 4-Methyl-5-(2-phosphooxyethyl)thiazole <=> Diphosphate + Thiamin monophosphate (R03223, EC 2.5.1.3). Catalysed by thiamine-phosphate pyrophosphorylase: thiE, tenI.
  Menaquinone => Menaquinol. Menaquinone + H+ + NADH <=> Menaquinol + NAD+ (R02964, EC 1.6.5.2). Catalysed by NAD(P)H dehydrogenase (quinone): NCTC11432_01877, ywrO_2; NAD(P)H dehydrogenase (quinone): wrbA.
  NAD+ => NADP+. ATP + NAD+ <=> ADP + NADP+ (R00104, EC 2.7.1.23). Catalysed by NAD+ kinase: ppnK (NCTC11432_03368).
  Dihydrofolate <=> Folate. Dihydrofolate + NAD+ <=> Folate + NADH + H+ (R02235, EC 1.5.1.3). Catalysed by dihydrofolate reductase: dhfrIII.
  Folate => Tetrahydrofolate. Tetrahydrofolate + 2 NAD+ <=> Folate + 2 NADH + 2 H+ (R00937, EC 1.5.1.3). Catalysed by dihydrofolate reductase: dhfrIII.
  Tetrahydrofolate <=> THF-L-glutamate. ATP + Tetrahydrofolate + L-Glutamate <=> ADP + Orthophosphate + THF-L-glutamate (R00942, EC 6.3.2.17). Catalysed by dihydrofolate synthase / folylpolyglutamate synthase: fgs.
  Folate => Tetrahydrofolate. Tetrahydrofolate + 2 NADP+ <=> Folate + 2 NADPH + 2 H+ (R00940, EC 1.5.1.3). Catalysed by dihydrofolate reductase: dhfrIII.
  Dihydrofolate <=> Folate. Dihydrofolate + NADP+ <=> Folate + NADPH + H+ (R02236, EC 1.5.1.3). Catalysed by dihydrofolate reductase: dhfrIII.
  UDP-glucuronate <=> UDP-D-galacturonate (R01385, EC 5.1.3.6). Catalysed by UDP-glucuronate 4-epimerase: galE_2 (NCTC11432_03173).
  4-Amino-5-hydroxymethyl-2-methylpyrimidine => 4-Amino-2-methyl-5-(phosphooxymethyl)pyrimidine. ATP + 4-Amino-5-hydroxymethyl-2-methylpyrimidine <=> ADP + 4-Amino-2-methyl-5-(phosphooxymethyl)pyrimidine (R03471, EC 2.7.1.49). Catalysed by hydroxymethylpyrimidine/phosphomethylpyrimidine kinase: thiD.
  Enzyme N6-(dihydrolipoyl)lysine <=> Enzyme N6-(lipoyl)lysine. Enzyme N6-(dihydrolipoyl)lysine + NAD+ <=> Enzyme N6-(lipoyl)lysine + NADH + H+ (R07618, EC 1.8.1.4). Catalysed by dihydrolipoyl dehydrogenase: NCTC11432_00043, NCTC11432_01032, pdhD (NCTC11432_01761).
  L-Methionine => S-Adenosyl-L-methionine. Orthophosphate + Diphosphate + S-Adenosyl-L-methionine <=> ATP + L-Methionine + H2O (R00177, EC 2.5.1.6). Catalysed by S-adenosylmethionine synthetase: metK (NCTC11432_03000).
  Nicotinamide => Nicotinate. Nicotinamide + H2O <=> Nicotinate + Ammonia (R01268, EC 3.5.1.19). Catalysed by nicotinamidase/pyrazinamidase: NCTC11432_00610.
  Nicotinate => Nicotinate D-ribonucleotide. Nicotinate D-ribonucleotide + Diphosphate + ADP + Orthophosphate <=> Nicotinate + 5-Phospho-alpha-D-ribose 1-diphosphate + ATP + H2O + H+ (R01724, EC 6.3.4.21). Catalysed by nicotinate phosphoribosyltransferase: pncB2 (NCTC11432_03761).
  Cob(I)alamin => Cobamide coenzyme. ATP + Cob(I)alamin <=> Triphosphate + Cobamide coenzyme (R01492, EC 2.5.1.17). Catalysed by cob(I)alamin adenosyltransferase: yvqK.
  3-(4-Hydroxyphenyl)pyruvate => Homogentisate. 3-(4-Hydroxyphenyl)pyruvate + Oxygen <=> Homogentisate + CO2 (R02521, EC 1.13.11.27). Catalysed by 4-hydroxyphenylpyruvate dioxygenase: hpd (NCTC11432_04444).
  L-Cysteine => [Enzyme]-S-sulfanylcysteine. [Enzyme]-cysteine + L-Cysteine <=> [Enzyme]-S-sulfanylcysteine + L-Alanine (R07460, EC 2.8.1.7). Catalysed by cysteine desulfurase: iscS (NCTC11432_04753).
  7,8-Dihydrobiopterin => Tetrahydrobiopterin. Tetrahydrobiopterin + NADP+ <=> 7,8-Dihydrobiopterin + NADPH + H+ (R11765, EC 1.5.1.3). Catalysed by dihydrofolate reductase: dhfrIII.
  THF-polyglutamate <=> THF-polyglutamate. ATP + THF-polyglutamate(n) + L-Glutamate <=> ADP + Orthophosphate + THF-polyglutamate(n+1) (R04241, EC 6.3.2.17). Catalysed by dihydrofolate synthase / folylpolyglutamate synthase: fgs.

This pathway is Biosynthesis of cofactors - Chryseobacterium gleum.
KEGG pathway cgle01240
Class: Pathway map

[Modules complete in this genome]
  Tetrahydrofolate biosynthesis, GTP => THF (M00126)
  Adenine ribonucleotide biosynthesis, IMP => ADP,ATP (M00049)
  Pyrimidine ribonucleotide biosynthesis, UMP => UDP/UTP,CDP/CTP (M00052)
  NAD biosynthesis, aspartate => quinolinate => NAD (M00115)
  Pantothenate biosynthesis, valine/L-aspartate => pantothenate (M00119)
  Coenzyme A biosynthesis, pantothenate => CoA (M00120)
  Heme biosynthesis, plants and bacteria, glutamate => heme (M00121)
  Biotin biosynthesis, pimeloyl-ACP/CoA => biotin (M00123)
  Lipoic acid biosynthesis, plants and bacteria, octanoyl-ACP => dihydrolipoyl-E2/H (M00881)
